Alanine and Aspartate Metabolism in Corynebacterium glutamicum ATCC 13032
Subsystem of iCW773_gpr_uniprot (tibbdc/ecCGL1), a genome-scale metabolic model of Corynebacterium glutamicum ATCC 13032. It holds 8 reactions and 7 genes.
The model file names no subsystems; reactions are grouped by the subsystem or pathway that their identifiers have in BiGG, VMH, KEGG or MetaCyc, so a group may be only a fragment of its pathway.

1. alanine racemase, EC 5.1.1.1
   L-Alanine <=> D-Alanine  (cytosol)
   Genes: alr

2. D-Amino acid dehydrogenase, EC 1.4.99.1
   D-Alanine + FAD + H2O => FADH2 + Ammonium + Pyruvate  (cytosol)
   Genes: CGL_RS15005

3. L-alanine transaminase, EC 2.6.1.2
   L-Glutamate + Pyruvate <=> 2-Oxoglutarate + L-Alanine  (cytosol)
   Genes: Cgl2844

4. aspartate transaminase, EC 2.6.1.1
   2-Oxoglutarate + L-Aspartate <=> L-Glutamate + Oxaloacetate  (cytosol)
   Genes: CGL_RS01280

5. L-asparaginase, EC 3.5.1.1
   L-Asparagine + H2O => L-Aspartate + Ammonium  (cytosol)
   Genes: CGL_RS10635

6. asparagine synthase (glutamine-hydrolysing), EC 6.3.5.4
   L-Aspartate + ATP + L-Glutamine + H2O => AMP + L-Asparagine + L-Glutamate + H+ + Diphosphate  (cytosol)
   Genes: asnB

7. asparagine synthetase, EC 6.3.1.1
   L-Aspartate + ATP + Ammonium => AMP + L-Asparagine + H+ + Diphosphate  (cytosol)
   Genes: asnB

8. L-aspartase, EC 4.3.1.1
   L-Aspartate => Fumarate + Ammonium  (cytosol)
   Genes: aspA

Genes: alr, Cgl2844, CGL_RS10635, asnB, aspA, CGL_RS01280, CGL_RS15005